L-lysine biosynthesis III in Dyadobacter sp. SG02
Subsystem of Dyadobacter_sp_SG02 (AuReMe/HoloInteract), a genome-scale metabolic model of Dyadobacter sp. SG02. It holds 6 reactions and 9 genes.

- L-aspartate 4-semialdehyde + phosphate + NADP+ ⇌ L-aspartyl-4-phosphate + NADPH + H+ in the cytosol. aspartate-semialdehyde dehydrogenase, encoded by BMW93_RS33615.
- L-aspartate + ATP → L-aspartyl-4-phosphate + ADP in the cytosol. bifunctional aspartate kinase/homoserine dehydrogenase I, encoded by (BMW93_RS12825) or (BMW93_RS07660).
- meso-diaminopimelate + H+ → L-lysine + CO2 in the cytosol. diaminopimelate decarboxylase, encoded by BMW93_RS08690.
- pyruvate + L-aspartate 4-semialdehyde → (2S,4S)-4-hydroxy-2,3,4,5-tetrahydrodipicolinate + H2O + H+ in the cytosol. dihydrodipicolinate synthase family protein, encoded by (BMW93_RS10260) or (BMW93_RS08305) or (BMW93_RS26100) or (BMW93_RS01825).
- (2S,4S)-4-hydroxy-2,3,4,5-tetrahydrodipicolinate + NAD(P)H + H+ → (S)-2,3,4,5-tetrahydrodipicolinate + NAD(P)+ + H2O in the cytosol. 4-hydroxy-tetrahydrodipicolinate reductase, encoded by BMW93_RS33140.
- H+ + (S)-2,3,4,5-tetrahydrodipicolinate + H2O ⇌ L-α-amino-ε-keto-pimelate in the cytosol. rxn03012, no gene assigned.